# Metabolic pathways - Acinetobacter haemolyticus (part 5 of 7)
KEGG pathway ahl01100
Organism: Acinetobacter haemolyticus (Prokaryotes > Bacteria > other Gammaproteobacteria > Acinetobacter)
Genes are placed on KEGG's reference pathway by orthology. The organism may not use every step.

## Fatty acid biosynthesis, initiation (module M00082, partly present)
2) Malonyl-CoA <=> Malonyl-[acyl-carrier protein]. Malonyl-CoA + Acyl-carrier protein <=> CoA + Malonyl-[acyl-carrier protein] (R01626, EC 2.3.1.39). Catalysed by [acyl-carrier-protein] S-malonyltransferase: AHTJS_12215.
3) From the substrate of step 1: Acetyl-CoA <=> Acetyl-[acyl-carrier protein]. Reaction R01624. No gene is listed for this step.
4) Acetyl-[acyl-carrier protein] + Malonyl-[acyl-carrier protein] <=> Acetoacetyl-[acp]. Reaction R04355 (AHTJS_12005), as in step 1 of module M00083.

## Guanine ribonucleotide degradation, GMP => Urate (module M00959, partly present)
1) GMP <=> Guanosine. GMP + H2O <=> Guanosine + Orthophosphate (R01227, EC 3.1.3.5, 3.1.3.-). Catalysed by 5'-nucleotidase: AHTJS_03085; 5'/3'-nucleotidase: AHTJS_05580; GMP/IMP 5'-nucleotidase: AHTJS_06745.
2) Guanosine <=> Guanine. Guanosine + Orthophosphate <=> Guanine + alpha-D-Ribose 1-phosphate (R02147, EC 2.4.2.1). Catalysed by purine-nucleoside/S-methyl-5'-thioadenosine phosphorylase / adenosine deaminase: AHTJS_12075; purine/pyrimidine-nucleoside phosphorylase: AHTJS_14885.
3) Guanine <=> Xanthine. Guanine + H2O <=> Xanthine + Ammonia (R01676, EC 3.5.4.3). Catalysed by guanine deaminase: AHTJS_16815.
4) Xanthine <=> Urate. Reaction R02103 or R02107. No gene is listed for this step.

## Acylglycerol degradation (module M00098, partly present)
1) Triacylglycerol <=> 1,2-Diacyl-sn-glycerol. Triacylglycerol + H2O <=> 1,2-Diacyl-sn-glycerol + Fatty acid (R02250, EC 3.1.1.3). Catalysed by triacylglycerol lipase: AHTJS_01650, AHTJS_09465.
2) 1,2-Diacyl-sn-glycerol <=> 1-Acylglycerol. 1,2-Diacyl-sn-glycerol + H2O <=> 1-Acylglycerol + Fatty acid (R02687, EC 3.1.1.3). Catalysed by triacylglycerol lipase: AHTJS_01650, AHTJS_09465.
3) 1-Acylglycerol <=> Glycerol. Reaction R01351. No gene is listed for this step.

## UDP-Glc biosynthesis, Glc => UDP-Glc (module M00549, partly present)
1) alpha-D-Glucose <=> alpha-D-Glucose 6-phosphate. Reaction R01786 or R02189. No gene is listed for this step.
2) alpha-D-Glucose 6-phosphate <=> D-Glucose 1-phosphate. D-Glucose 1-phosphate <=> alpha-D-Glucose 6-phosphate (R00959, EC 5.4.2.2). Catalysed by phosphomannomutase / phosphoglucomutase: AHTJS_11890.
3) D-Glucose 1-phosphate <=> UDP-glucose. UTP + D-Glucose 1-phosphate <=> Diphosphate + UDP-glucose (R00289, EC 2.7.7.9). Catalysed by UTP--glucose-1-phosphate uridylyltransferase: AHTJS_16370.

## Thiamine salvage pathway, HMP/HET => TMP (module M00899, partly present)
1) 5-(2-Hydroxyethyl)-4-methylthiazole <=> 4-Methyl-5-(2-phosphooxyethyl)thiazole. ATP + 5-(2-Hydroxyethyl)-4-methylthiazole <=> ADP + 4-Methyl-5-(2-phosphooxyethyl)thiazole (R04448, EC 2.7.1.50). Catalysed by hydroxyethylthiazole kinase: AHTJS_06560.
2) New starting compound: 4-Amino-5-hydroxymethyl-2-methylpyrimidine <=> 4-Amino-2-methyl-5-(phosphooxymethyl)pyrimidine. Reaction R03471. No gene is listed for this step.
3) 4-Amino-2-methyl-5-(phosphooxymethyl)pyrimidine <=> 4-Amino-5-hydroxymethyl-2-methylpyrimidine diphosphate. Reaction R04509. No gene is listed for this step.
4) 4-Amino-5-hydroxymethyl-2-methylpyrimidine diphosphate + 4-Methyl-5-(2-phosphooxyethyl)thiazole <=> Thiamin monophosphate. 4-Amino-5-hydroxymethyl-2-methylpyrimidine diphosphate + 4-Methyl-5-(2-phosphooxyethyl)thiazole <=> Diphosphate + Thiamin monophosphate (R03223, EC 2.5.1.3). Catalysed by thiamine-phosphate pyrophosphorylase: AHTJS_11070.

## Dimethylsulfoniopropionate (DMSP) degradation, demethylation pathway, DMSP => methanethiol (module M00990, partly present)
1) S,S-Dimethyl-beta-propiothetin <=> 3-(Methylthio)propanoate. Reaction R10333. No gene is listed for this step.
2) 3-(Methylthio)propanoate <=> 3-(Methylthio)propanoyl-CoA. ATP + 3-(Methylthio)propanoate + CoA <=> AMP + Diphosphate + 3-(Methylthio)propanoyl-CoA (R10820, EC 6.2.1.44). Catalysed by 3-(methylthio)propionyl---CoA ligase: AHTJS_13175.
3) 3-(Methylthio)propanoyl-CoA <=> 3-(Methylthio)acryloyl-CoA. 3-(Methylthio)propanoyl-CoA + Acceptor <=> 3-(Methylthio)acryloyl-CoA + Reduced acceptor (R11130, EC 1.3.99.41). Catalysed by 3-(methylsulfanyl)propanoyl-CoA dehydrogenase: AHTJS_01880, AHTJS_03010, AHTJS_03015.
4) 3-(Methylthio)acryloyl-CoA <=> Methanethiol + Acetaldehyde. Reaction R10936. No gene is listed for this step.

## UDP-QuiNAc biosynthesis, UDP-GlcNAc => UDP-QuiNAc (module M01009, partly present)
1) UDP-N-acetyl-alpha-D-glucosamine <=> UDP-2-acetamido-4-dehydro-2,6-dideoxyglucose. Reaction R10266. No gene is listed for this step.
2) UDP-2-acetamido-4-dehydro-2,6-dideoxyglucose <=> UDP-2-acetamido-2,6-dideoxy-alpha-D-glucose. UDP-2-acetamido-4-dehydro-2,6-dideoxyglucose + NADPH + H+ <=> UDP-2-acetamido-2,6-dideoxy-alpha-D-glucose + NADP+ (R12556, EC 1.1.1.426). Catalysed by UDP-N-acetyl-alpha-D-quinovosamine dehydrogenase: AHTJS_16390. Alternatively: UDP-2-acetamido-4-dehydro-2,6-dideoxyglucose + NADH + H+ <=> UDP-2-acetamido-2,6-dideoxy-alpha-D-glucose + NAD+ (R12760, EC 1.1.1.426). Catalysed by UDP-N-acetyl-alpha-D-quinovosamine dehydrogenase: AHTJS_16390.

## Further reactions
  3-Hydroxypropionyl-CoA <=> Propenoyl-CoA. 3-Hydroxypropionyl-CoA <=> Propenoyl-CoA + H2O (R03045, EC 4.2.1.17). Catalysed by enoyl-CoA hydratase: AHTJS_16230; 3-hydroxyacyl-CoA dehydrogenase / enoyl-CoA hydratase / 3-hydroxybutyryl-CoA epimerase: AHTJS_03190; 3-hydroxyacyl-CoA dehydrogenase / enoyl-CoA hydratase / 3-hydroxybutyryl-CoA epimerase / enoyl-CoA isomerase: AHTJS_14950.
  Propanoyl-CoA <=> (S)-Methylmalonyl-CoA. ATP + Propanoyl-CoA + HCO3- <=> ADP + Orthophosphate + (S)-Methylmalonyl-CoA (R01859, EC 6.4.1.3). Catalysed by acetyl-CoA/propionyl-CoA/long-chain acyl-CoA carboxylase, biotin carboxylase, biotin carboxyl carrier protein: AHTJS_06490.
  2-Hydroxymuconate <=> gamma-Oxalocrotonate (R03966, EC 5.3.2.6). Catalysed by 4-oxalocrotonate tautomerase: AHTJS_04760.
  2-Hydroxy-5-methyl-cis,cis-muconate <=> 2-Oxo-5-methyl-cis-muconate (R05389, EC 5.3.2.6). Catalysed by 4-oxalocrotonate tautomerase: AHTJS_04760.
  3-Oxo-OPC8-CoA <=> OPC6-CoA. OPC6-CoA + Acetyl-CoA <=> CoA + 3-Oxo-OPC8-CoA (R07891, EC 2.3.1.16). Catalysed by acetyl-CoA acyltransferase: fadA.
  3-Oxo-OPC6-CoA <=> OPC4-CoA. OPC4-CoA + Acetyl-CoA <=> CoA + 3-Oxo-OPC6-CoA (R07895, EC 2.3.1.16). Catalysed by acetyl-CoA acyltransferase: fadA.
  3-Oxo-OPC4-CoA <=> (+)-7-Isojasmonic acid CoA. (+)-7-Isojasmonic acid CoA + Acetyl-CoA <=> CoA + 3-Oxo-OPC4-CoA (R07899, EC 2.3.1.16). Catalysed by acetyl-CoA acyltransferase: fadA.
  2-Oxoglutarate <=> L-Glutamate. L-Glutamate + NADP+ + H2O <=> 2-Oxoglutarate + Ammonia + NADPH + H+ (R00248, EC 1.4.1.13, 1.4.1.3, 1.4.1.4). Catalysed by glutamate dehydrogenase (NAD(P)+): AHTJS_06340, AHTJS_11710; glutamate dehydrogenase (NADP+): AHTJS_10875; glutamate synthase (NADPH) large chain: AHTJS_01385; glutamate synthase (NADPH) small chain: AHTJS_01390.
  D-Erythrose 4-phosphate + Glycerone phosphate <=> Sedoheptulose 1,7-bisphosphate. Sedoheptulose 1,7-bisphosphate <=> Glycerone phosphate + D-Erythrose 4-phosphate (R01829, EC 4.1.2.13). Catalysed by fructose-bisphosphate aldolase, class II: AHTJS_08770.
  5'-Methylthioadenosine <=> 5-Methylthio-D-ribose. 5'-Methylthioadenosine + H2O <=> Adenine + 5-Methylthio-D-ribose (R01401, EC 3.2.2.9). Catalysed by adenosylhomocysteine nucleosidase: AHTJS_12410, AHTJS_16615.
  5'-Methylthioadenosine <=> S-Methyl-5-thio-D-ribose 1-phosphate. 5'-Methylthioadenosine + Orthophosphate <=> Adenine + S-Methyl-5-thio-D-ribose 1-phosphate (R01402, EC 2.4.2.28). Catalysed by purine-nucleoside/S-methyl-5'-thioadenosine phosphorylase / adenosine deaminase: AHTJS_12075.
  4-Methylthio-2-oxobutanoic acid <=> L-Methionine. 4-Methylthio-2-oxobutanoic acid + L-Glutamate <=> L-Methionine + 2-Oxoglutarate (R07396, EC 2.6.1.57). Catalysed by aromatic-amino-acid transaminase: AHTJS_12645, AHTJS_16340.
  5-Oxopentanoate <=> Glutarate. 5-Oxopentanoate + NAD+ + H2O <=> Glutarate + NADH + H+ (R02401, EC 1.2.1.20). Catalysed by succinate-semialdehyde dehydrogenase / glutarate-semialdehyde dehydrogenase: gabD.
  Hydroxypyruvate <=> D-Glycerate. D-Glycerate + NAD+ <=> Hydroxypyruvate + NADH + H+ (R01388, EC 1.1.1.81). Catalysed by glyoxylate/hydroxypyruvate/2-ketogluconate reductase: AHTJS_05350.
  2-Phosphoglycolate <=> Glycolate. 2-Phosphoglycolate + H2O <=> Glycolate + Orthophosphate (R01334, EC 3.1.3.18). Catalysed by phosphoglycolate phosphatase: AHTJS_12180, AHTJS_14400, AHTJS_15130.
  Hydroxypyruvate <=> D-Glycerate. D-Glycerate + NADP+ <=> Hydroxypyruvate + NADPH + H+ (R01392, EC 1.1.1.79, 1.1.1.81). Catalysed by glyoxylate/hydroxypyruvate/2-ketogluconate reductase: AHTJS_05350.
  Glycine <=> Ammonia. Glycine + Tetrahydrofolate + NAD+ <=> 5,10-Methylenetetrahydrofolate + Ammonia + CO2 + NADH + H+ (R01221, EC 1.4.1.27). Catalysed by dihydrolipoyl dehydrogenase: AHTJS_04040; glycine cleavage system H protein: AHTJS_07065.
  Uridine <=> alpha-D-Ribose 1-phosphate. Uridine + Orthophosphate <=> Uracil + alpha-D-Ribose 1-phosphate (R01876, EC 2.4.2.2). Catalysed by purine/pyrimidine-nucleoside phosphorylase: AHTJS_14885.
  Demethylmenaquinol <=> Menaquinol. Demethylmenaquinol + S-Adenosyl-L-methionine <=> Menaquinol + S-Adenosyl-L-homocysteine (R09736, EC 2.1.1.163). Catalysed by demethylmenaquinone methyltransferase / 2-methoxy-6-polyprenyl-1,4-benzoquinol methylase: AHTJS_14715.
  UDP-glucose <=> UDP-glucuronate. UDP-glucose + H2O + 2 NAD+ <=> UDP-glucuronate + 2 NADH + 2 H+ (R00286, EC 1.1.1.22). Catalysed by UDPglucose 6-dehydrogenase: AHTJS_02900, AHTJS_16365, AHTJS_16435.
  trans-Cinnamate <=> cis-3-(3-Carboxyethenyl)-3,5-cyclohexadiene-1,2-diol. trans-Cinnamate + Oxygen + NADH + H+ <=> cis-3-(3-Carboxyethenyl)-3,5-cyclohexadiene-1,2-diol + NAD+ (R06783, EC 1.14.12.19). Catalysed by 3-phenylpropionate/trans-cinnamate dioxygenase ferredoxin reductase component: AHTJS_05485, AHTJS_05730.
  5-Carboxy-2-pentenoyl-CoA <=> (3S)-3-Hydroxyadipyl-CoA. 5-Carboxy-2-pentenoyl-CoA + H2O <=> (3S)-3-Hydroxyadipyl-CoA (R06942, EC 4.2.1.17). Catalysed by enoyl-CoA hydratase: AHTJS_16230; 3-hydroxyacyl-CoA dehydrogenase / enoyl-CoA hydratase / 3-hydroxybutyryl-CoA epimerase: AHTJS_03190; 3-hydroxyacyl-CoA dehydrogenase / enoyl-CoA hydratase / 3-hydroxybutyryl-CoA epimerase / enoyl-CoA isomerase: AHTJS_14950.
  (3S)-3-Hydroxyadipyl-CoA <=> 3-Oxoadipyl-CoA. (3S)-3-Hydroxyadipyl-CoA + NAD+ <=> 3-Oxoadipyl-CoA + NADH + H+ (R06941, EC 1.1.1.35). Catalysed by 3-hydroxyacyl-CoA dehydrogenase / enoyl-CoA hydratase / 3-hydroxybutyryl-CoA epimerase: AHTJS_03190; 3-hydroxyacyl-CoA dehydrogenase / enoyl-CoA hydratase / 3-hydroxybutyryl-CoA epimerase / enoyl-CoA isomerase: AHTJS_14950.
  3-Oxoadipyl-CoA <=> Succinyl-CoA. Succinyl-CoA + Acetyl-CoA <=> CoA + 3-Oxoadipyl-CoA (R00829, EC 2.3.1.16). Catalysed by acetyl-CoA acyltransferase: fadA.
  Coproporphyrin III <=> Fe-coproporphyrin III. Fe-coproporphyrin III + 2 H+ <=> Coproporphyrin III + Fe2+ (R11329, EC 4.99.1.9). Catalysed by protoporphyrin/coproporphyrin ferrochelatase: AHTJS_14570.
  D-Mannose 6-phosphate <=> D-Mannose 1-phosphate (R01818, EC 5.4.2.8). Catalysed by phosphomannomutase: AHTJS_16350; phosphomannomutase / phosphoglucomutase: AHTJS_11890.
  Oxaloacetate <=> L-Aspartate. L-Aspartate + 2-Oxoglutarate <=> Oxaloacetate + L-Glutamate (R00355, EC 2.6.1.1). Catalysed by aspartate aminotransferase: AHTJS_04945.
  Pyruvate <=> L-Alanine. L-Alanine + 2-Oxoglutarate <=> Pyruvate + L-Glutamate (R00258, EC 2.6.1.2). Catalysed by alanine-synthesizing transaminase: AHTJS_08970.
  Anthraniloyl-CoA <=> 2-Methylquinolin-4-ol. Anthraniloyl-CoA + 2 Malonyl-CoA <=> 2-Methylquinolin-4-ol + 3 CO2 + 3 CoA (R12049, EC 2.3.1.-). Catalysed by acyl carrier protein: AHTJS_12200, AHTJS_12205.
  Indoleglycerol phosphate <=> Indole. Indoleglycerol phosphate <=> Indole + D-Glyceraldehyde 3-phosphate (R02340, EC 4.2.1.20). Catalysed by tryptophan synthase alpha chain: AHTJS_03110; tryptophan synthase beta chain: AHTJS_03080.
  Acetate <=> Acetyl-CoA. ATP + Acetate + CoA <=> AMP + Diphosphate + Acetyl-CoA (R00235, EC 6.2.1.1). Catalysed by acetyl-CoA synthetase: AHTJS_00850, AHTJS_16240.
  5,10-Methylenetetrahydrofolate <=> 5-Methyltetrahydrofolate. 5-Methyltetrahydrofolate + NAD+ <=> 5,10-Methylenetetrahydrofolate + NADH + H+ (R07168, EC 1.5.1.54). Catalysed by methylenetetrahydrofolate reductase (NADH): AHTJS_10090.
  Thiamin monophosphate <=> Thiamine. Thiamin monophosphate + H2O <=> Thiamine + Orthophosphate (R02135, EC 3.1.3.1, 3.1.3.100). Catalysed by alkaline phosphatase: AHTJS_08365; ribosome biogenesis GTPase / thiamine phosphate phosphatase: AHTJS_13885.
  L-Threonine <=> 2-Oxobutanoate. L-Threonine <=> 2-Oxobutanoate + Ammonia (R00996, EC 4.3.1.19). Catalysed by threonine dehydratase: AHTJS_08385.
  S-Adenosyl-L-homocysteine <=> S-Ribosyl-L-homocysteine. S-Adenosyl-L-homocysteine + H2O <=> S-Ribosyl-L-homocysteine + Adenine (R00194, EC 3.2.2.9). Catalysed by adenosylhomocysteine nucleosidase: AHTJS_12410, AHTJS_16615.
  7,8-Dihydroneopterin 3'-triphosphate <=> 6-Pyruvoyltetrahydropterin. 7,8-Dihydroneopterin 3'-triphosphate <=> 6-Pyruvoyltetrahydropterin + Triphosphate (R04286, EC 4.2.3.12). Catalysed by 6-pyruvoyltetrahydropterin/6-carboxytetrahydropterin synthase: AHTJS_08660.
  Ammonia <=> L-Glutamine. ATP + L-Glutamate + Ammonia <=> ADP + Orthophosphate + L-Glutamine (R00253, EC 6.3.1.2). Catalysed by glutamine synthetase: AHTJS_10200.
  Very-long-chain acyl-CoA <=> Very-long-chain alpha-carboxyacyl-CoA. ATP + Very-long-chain acyl-CoA + HCO3- <=> ADP + Orthophosphate + Very-long-chain alpha-carboxyacyl-CoA (R13256, EC 6.4.1.-). Catalysed by acetyl-CoA/propionyl-CoA/long-chain acyl-CoA carboxylase, biotin carboxylase, biotin carboxyl carrier protein: AHTJS_06490.
  (2R)-3-Sulfolactate <=> 3-Sulfopyruvate. (2R)-3-Sulfolactate + NAD+ <=> 3-Sulfopyruvate + NADH + H+ (R07136, EC 1.1.1.37). Catalysed by malate dehydrogenase: AHTJS_14070.
  Propanoyl-CoA <=> Propenoyl-CoA. Electron-transferring flavoprotein + Propanoyl-CoA <=> Reduced electron-transferring flavoprotein + Propenoyl-CoA (R04432, EC 1.3.8.1). Catalysed by butyryl-CoA dehydrogenase: AHTJS_16235.
  3-Oxopropanoate <=> Acetyl-CoA. 3-Oxopropanoate + CoA + NAD+ <=> Acetyl-CoA + CO2 + NADH + H+ (R00705, EC 1.2.1.18, 1.2.1.27). Catalysed by malonate-semialdehyde dehydrogenase (acetylating) / methylmalonate-semialdehyde dehydrogenase: AHTJS_16250.
  3-Oxopropanoate <=> Acetyl-CoA. 3-Oxopropanoate + CoA + NADP+ <=> Acetyl-CoA + CO2 + NADPH + H+ (R00706, EC 1.2.1.18). Catalysed by malonate-semialdehyde dehydrogenase (acetylating) / methylmalonate-semialdehyde dehydrogenase: AHTJS_16250.
  N-Acylsphingosine <=> Sphingosine. N-Acylsphingosine + H2O <=> Fatty acid + Sphingosine (R01494, EC 3.5.1.23). Catalysed by neutral ceramidase: AHTJS_04325.
  5-Carboxymethyl-2-hydroxymuconate <=> 5-Carboxy-2-oxohept-3-enedioate (R04379, EC 5.3.3.10). Catalysed by 5-carboxymethyl-2-hydroxymuconate isomerase: AHTJS_09665.
  1-Dephospho-KDO2-lipid A <=> 1-PEtN-KDO2-lipid A. Phosphatidylethanolamine + 1-Dephospho-KDO2-lipid A <=> Diacylglycerol + 1-PEtN-KDO2-lipid A (R12202, EC 2.7.8.43). Catalysed by lipid A ethanolaminephosphotransferase: AHTJS_03745.
  GTP <=> (8S)-3',8-Cyclo-7,8-dihydroguanosine 5'-triphosphate. GTP + S-Adenosyl-L-methionine + Reduced acceptor <=> (8S)-3',8-Cyclo-7,8-dihydroguanosine 5'-triphosphate + 5'-Deoxyadenosine + L-Methionine + Acceptor (R09394, EC 4.1.99.22). Catalysed by GTP 3',8-cyclase: AHTJS_07280.
  Precursor Z <=> Molybdopterin. Precursor Z + 2 Thiocarboxy-[sulfur-carrier protein] <=> Molybdopterin + 2 Sulfur-carrier protein (R09395, EC 2.8.1.12). Catalysed by molybdopterin synthase catalytic subunit: AHTJS_07290.
  Adenylated molybdopterin <=> Molybdoenzyme molybdenum cofactor. Adenylated molybdopterin + Molybdate <=> Molybdoenzyme molybdenum cofactor + AMP + H2O (R09735, EC 2.10.1.1). Catalysed by molybdopterin molybdotransferase: AHTJS_07300.
  Uracil <=> (Z)-3-Ureidoacrylate peracid. Uracil + Reduced FMN + Oxygen <=> (Z)-3-Ureidoacrylate peracid + FMN (R09936, EC 1.14.99.46). Catalysed by flavin reductase: AHTJS_16125.
  L-Serine <=> Pyruvate. L-Serine <=> Pyruvate + Ammonia (R00220, EC 4.3.1.17, 4.3.1.19). Catalysed by L-serine dehydratase: AHTJS_06590; threonine dehydratase: AHTJS_08385.
  8-Amino-7-(carboxyamino)nonanoate <=> Dethiobiotin. 8-Amino-7-(carboxyamino)nonanoate + ATP <=> Dethiobiotin + ADP + Orthophosphate (R12934, EC 6.3.3.3). Catalysed by dethiobiotin synthetase: AHTJS_12270.
  1D-myo-Inositol 3-phosphate <=> myo-Inositol. 1D-myo-Inositol 3-phosphate + H2O <=> myo-Inositol + Orthophosphate (R01187, EC 3.1.3.25). Catalysed by myo-inositol-1(or 4)-monophosphatase: AHTJS_01925.
  (S)-Malate <=> Pyruvate + CO2. (S)-Malate + NADP+ <=> Pyruvate + CO2 + NADPH + H+ (R00216, EC 1.1.1.40). Catalysed by malate dehydrogenase (oxaloacetate-decarboxylating)(NADP+): AHTJS_10105.
  Dihydrolipoylprotein <=> Lipoylprotein. Dihydrolipoylprotein + NAD+ <=> Lipoylprotein + NADH + H+ (R03815, EC 1.8.1.4). Catalysed by dihydrolipoyl dehydrogenase: AHTJS_04040.
  UDP-alpha-D-galactose <=> UDP-glucose. UDP-glucose <=> UDP-alpha-D-galactose (R00291, EC 5.1.3.2). Catalysed by UDP-glucose 4-epimerase: AHTJS_07340, AHTJS_16355.
  2-Oxo-2,3-dihydrofuran-5-acetate <=> 3-Oxoadipate. 2-Oxo-2,3-dihydrofuran-5-acetate + H2O <=> 3-Oxoadipate (R02991, EC 3.1.1.24). Catalysed by 3-oxoadipate enol-lactonase: AHTJS_06190.
  sn-Glycerol 3-phosphate <=> 1-Acyl-sn-glycerol 3-phosphate. sn-Glycerol 3-phosphate + Acyl-CoA <=> 1-Acyl-sn-glycerol 3-phosphate + CoA (R00851, EC 2.3.1.15). Catalysed by glycerol-3-phosphate O-acyltransferase: AHTJS_02000.
  1,2-Diacyl-sn-glycerol <=> Triacylglycerol. Triacylglycerol + CoA <=> 1,2-Diacyl-sn-glycerol + Acyl-CoA (R02251, EC 2.3.1.20). Catalysed by wax synthase / diacylglycerol O-acyltransferase: AHTJS_03610.
  (S)-1-Pyrroline-5-carboxylate <=> L-Proline. L-Proline + NAD+ <=> (S)-1-Pyrroline-5-carboxylate + NADH + H+ (R01248, EC 1.5.1.2). Catalysed by pyrroline-5-carboxylate reductase: AHTJS_13035.
  Prephenate <=> 3-(4-Hydroxyphenyl)pyruvate. Prephenate + NAD+ <=> 3-(4-Hydroxyphenyl)pyruvate + CO2 + NADH + H+ (R01728, EC 1.3.1.12). Catalysed by cyclohexadieny/prephenate dehydrogenase / 3-phosphoshikimate 1-carboxyvinyltransferase: AHTJS_09165.
  L-Arogenate <=> L-Phenylalanine. L-Arogenate <=> L-Phenylalanine + H2O + CO2 (R00691, EC 4.2.1.51). Catalysed by chorismate mutase / prephenate dehydratase: AHTJS_09170.
  D-Glucose 1-phosphate <=> D-Glucose 6-phosphate (R08639, EC 5.4.2.2). Catalysed by phosphomannomutase / phosphoglucomutase: AHTJS_11890.
  UDP-N-acetyl-alpha-D-glucosamine <=> UDP-N-acetyl-D-mannosamine (R00420, EC 5.1.3.14). Catalysed by UDP-N-acetylglucosamine 2-epimerase (non-hydrolysing): AHTJS_16450.
  Hexadecanoic acid <=> Palmitoyl-CoA. ATP + Hexadecanoic acid + CoA <=> AMP + Palmitoyl-CoA + Diphosphate (R01280, EC 6.2.1.3). Catalysed by long-chain-fatty-acid---CoA ligase: AHTJS_15745.
  Ubiquinone + NADH + H+ => Ubiquinol + NAD+. Ubiquinone + NADH + H+ + 4 H+ <=> Ubiquinol + NAD+ + 4 H+ (R11945, EC 7.1.1.2). Catalysed by NADH-quinone oxidoreductase subunit A: AHTJS_12590; NADH-quinone oxidoreductase subunit B: AHTJS_12585; NADH-quinone oxidoreductase subunit E: AHTJS_12575; NADH-quinone oxidoreductase subunit F: AHTJS_12570; NADH-quinone oxidoreductase subunit G: AHTJS_12565; NADH-quinone oxidoreductase subunit H: AHTJS_12560; NADH-quinone oxidoreductase subunit I: AHTJS_12555; NADH-quinone oxidoreductase subunit J: AHTJS_12550; NADH-quinone oxidoreductase subunit K: AHTJS_12545; NADH-quinone oxidoreductase subunit L: AHTJS_12540; NADH-quinone oxidoreductase subunit M: AHTJS_12535; NADH-quinone oxidoreductase subunit N: AHTJS_12530; NADH-quinone oxidoreductase subunit C/D: AHTJS_12580.
  D-Ribose 5-phosphate <=> 5-Phospho-alpha-D-ribose 1-diphosphate. ATP + D-Ribose 5-phosphate <=> AMP + 5-Phospho-alpha-D-ribose 1-diphosphate (R01049, EC 2.7.6.1). Catalysed by ribose-phosphate pyrophosphokinase: AHTJS_12140.
  2-Oxoadipate <=> Glutaryl-CoA. 2-Oxoadipate + CoA + NAD+ <=> Glutaryl-CoA + CO2 + NADH + H+ (R01933, EC 1.2.1.-). Catalysed by dihydrolipoyl dehydrogenase: AHTJS_04040; 2-oxoglutarate dehydrogenase E2 component (dihydrolipoamide succinyltransferase): AHTJS_04035.
  3-Dehydroshikimate <=> 3,4-Dihydroxybenzoate. 3-Dehydroshikimate <=> 3,4-Dihydroxybenzoate + H2O (R01627, EC 4.2.1.118). Catalysed by 3-dehydroshikimate dehydratase: AHTJS_06220.
  Cadaverine <=> N-Hydroxycadaverine. Cadaverine + FADH2 + Oxygen <=> N-Hydroxycadaverine + FAD + H2O (R13598, EC 1.14.13.-). Catalysed by putrescine/cadaverine/1,3-diaminopropane N-hydroxylase: AHTJS_07500.
  Malonyl-[acyl-carrier protein] + Hexadecanoyl-[acp] <=> 3-Oxostearoyl-[acp]. Hexadecanoyl-[acp] + Malonyl-[acyl-carrier protein] <=> 3-Oxostearoyl-[acp] + Acyl-carrier protein + CO2 (R07762, EC 2.3.1.41). Catalysed by 3-oxoacyl-[acyl-carrier-protein] synthase I: AHTJS_12005.
  3-Oxostearoyl-[acp] <=> (3R)-3-Hydroxyoctadecanoyl-[acyl-carrier protein]. 3-Oxostearoyl-[acp] + NADPH + H+ <=> (3R)-3-Hydroxyoctadecanoyl-[acyl-carrier protein] + NADP+ (R07763, EC 1.1.1.100). Catalysed by 3-oxoacyl-[acyl-carrier protein] reductase: AHTJS_06800, AHTJS_12210.
  (3R)-3-Hydroxyoctadecanoyl-[acyl-carrier protein] <=> (2E)-Octadecenoyl-[acp]. (3R)-3-Hydroxyoctadecanoyl-[acyl-carrier protein] <=> (2E)-Octadecenoyl-[acp] + H2O (R07764, EC 2.3.1.-, 4.2.1.-). Catalysed by 3-hydroxyacyl-[acyl-carrier-protein] dehydratase: AHTJS_07445.
  (2E)-Octadecenoyl-[acp] <=> Octadecanoyl-[acyl-carrier protein]. (2E)-Octadecenoyl-[acp] + NADH + H+ <=> Octadecanoyl-[acyl-carrier protein] + NAD+ (R07765, EC 1.3.1.9). Catalysed by enoyl-[acyl-carrier protein] reductase I: AHTJS_13870.
  Retinol <=> Retinal. Retinol + NAD+ <=> Retinal + NADH + H+ (R02124, EC 1.1.1.1). Catalysed by alcohol dehydrogenase: AHTJS_03930, AHTJS_07150; S-(hydroxymethyl)glutathione dehydrogenase / alcohol dehydrogenase: AHTJS_13725.
  CoA <=> Acyl-carrier protein. CoA + Apo-[acyl-carrier protein] <=> Adenosine 3',5'-bisphosphate + Acyl-carrier protein (R01625, EC 2.7.8.-). Catalysed by 4'-phosphopantetheinyl transferase: AHTJS_02835.
  Pantetheine 4'-phosphate <=> Dephospho-CoA. Dephospho-CoA + H2O <=> Pantetheine 4'-phosphate + AMP (R03036, EC 3.6.1.9). Catalysed by nucleoside triphosphate diphosphatase: AHTJS_13220.
  Acetoacetyl-CoA <=> Acetoacetate. Succinyl-CoA + Acetoacetate <=> Succinate + Acetoacetyl-CoA (R00410, EC 2.8.3.5). Catalysed by 3-oxoacid CoA-transferase subunit A: AHTJS_07920; 3-oxoacid CoA-transferase subunit B: AHTJS_07925.
  (S)-3-Hydroxybutanoyl-CoA <=> (R)-3-Hydroxybutanoyl-CoA (R03276, EC 5.1.2.3). Catalysed by 3-hydroxyacyl-CoA dehydrogenase / enoyl-CoA hydratase / 3-hydroxybutyryl-CoA epimerase: AHTJS_03190; 3-hydroxyacyl-CoA dehydrogenase / enoyl-CoA hydratase / 3-hydroxybutyryl-CoA epimerase / enoyl-CoA isomerase: AHTJS_14950.
  (R)-3-Hydroxybutanoyl-CoA <=> Poly-beta-hydroxybutyrate. n (R)-3-Hydroxybutanoyl-CoA <=> Poly-beta-hydroxybutyrate + n CoA (R04254, EC 2.3.1.304). Catalysed by poly[(R)-3-hydroxyalkanoate] polymerase subunit PhaC: AHTJS_13800.
  3-Oxopropanoate <=> beta-Alanine. beta-Alanine + 2-Oxoglutarate <=> 3-Oxopropanoate + L-Glutamate (R00908, EC 2.6.1.19). Catalysed by 4-aminobutyrate aminotransferase: AHTJS_00940.
  Propanoyl-CoA <=> Propanoyl phosphate. Propanoyl-CoA + Orthophosphate <=> Propanoyl phosphate + CoA (R00921, EC 2.3.1.8). Catalysed by phosphate acetyltransferase: AHTJS_02520.
  Propanoyl-CoA <=> 2-Methylacetoacetyl-CoA. Propanoyl-CoA + Acetyl-CoA <=> CoA + 2-Methylacetoacetyl-CoA (R00927, EC 2.3.1.16). Catalysed by acetyl-CoA acyltransferase: fadA.
  2,5-Dichloro-4-oxohex-2-enedioate <=> 2,5-Dichloro-carboxymethylenebut-2-en-4-olide. 2,5-Dichloro-carboxymethylenebut-2-en-4-olide + H2O <=> 2,5-Dichloro-4-oxohex-2-enedioate (R06835, EC 3.1.1.45). Catalysed by carboxymethylenebutenolidase: AHTJS_06595.
  L-Glutamate <=> L-Glutamine. L-Glutamine + H2O <=> L-Glutamate + Ammonia (R00256, EC 3.5.1.38, 6.3.5.5). Catalysed by carbamoyl-phosphate synthase large subunit: AHTJS_04110; carbamoyl-phosphate synthase small subunit: AHTJS_04115; glutamin-(asparagin-)ase: AHTJS_08975.
  L-Glutamate <=> D-Glutamate (R00260, EC 5.1.1.3). Catalysed by glutamate racemase: AHTJS_14580.
  2-Oxoglutarate <=> L-Glutamate. 2 L-Glutamate + NADP+ <=> L-Glutamine + 2-Oxoglutarate + NADPH + H+ (R00114, EC 1.4.1.13). Catalysed by glutamate synthase (NADPH) large chain: AHTJS_01385; glutamate synthase (NADPH) small chain: AHTJS_01390.
  L-Glutamate <=> (S)-1-Pyrroline-5-carboxylate. (S)-1-Pyrroline-5-carboxylate + NAD+ + 2 H2O <=> L-Glutamate + NADH + H+ (R00707, EC 1.2.1.88). Catalysed by RHH-type transcriptional regulator, proline utilization regulon repressor / proline dehydrogenase / delta 1-pyrroline-5-carboxylate dehydrogenase: putA.
  2-Oxoglutarate <=> L-Glutamate. L-Glutamate + NAD+ + H2O <=> 2-Oxoglutarate + Ammonia + NADH + H+ (R00243, EC 1.4.1.3). Catalysed by glutamate dehydrogenase (NAD(P)+): AHTJS_06340, AHTJS_11710.
  Glyoxylate <=> Glycolate. Glycolate + NADP+ <=> Glyoxylate + NADPH + H+ (R00465, EC 1.1.1.79). Catalysed by glyoxylate/hydroxypyruvate/2-ketogluconate reductase: AHTJS_05350.
  (4R)-4-Hydroxy-2-oxoglutarate <=> L-erythro-4-Hydroxyglutamate. L-erythro-4-Hydroxyglutamate + 2-Oxoglutarate <=> (4R)-4-Hydroxy-2-oxoglutarate + L-Glutamate (R05052, EC 2.6.1.1). Catalysed by aspartate aminotransferase: AHTJS_04945.
  L-erythro-4-Hydroxyglutamate <=> L-1-Pyrroline-3-hydroxy-5-carboxylate. L-1-Pyrroline-3-hydroxy-5-carboxylate + NAD+ + 2 H2O <=> L-erythro-4-Hydroxyglutamate + NADH + H+ (R04444, EC 1.2.1.88). Catalysed by RHH-type transcriptional regulator, proline utilization regulon repressor / proline dehydrogenase / delta 1-pyrroline-5-carboxylate dehydrogenase: putA.
  L-erythro-4-Hydroxyglutamate <=> L-1-Pyrroline-3-hydroxy-5-carboxylate. L-1-Pyrroline-3-hydroxy-5-carboxylate + NADP+ + 2 H2O <=> L-erythro-4-Hydroxyglutamate + NADPH + H+ (R04445, EC 1.2.1.88). Catalysed by RHH-type transcriptional regulator, proline utilization regulon repressor / proline dehydrogenase / delta 1-pyrroline-5-carboxylate dehydrogenase: putA.
  L-erythro-4-Hydroxyglutamate <=> L-4-Hydroxyglutamate semialdehyde. L-erythro-4-Hydroxyglutamate + NADH + H+ <=> L-4-Hydroxyglutamate semialdehyde + NAD+ + H2O (R05051, EC 1.2.1.88). Catalysed by RHH-type transcriptional regulator, proline utilization regulon repressor / proline dehydrogenase / delta 1-pyrroline-5-carboxylate dehydrogenase: putA.
  Hydroxypyruvate <=> 2-Hydroxy-3-oxopropanoate (R01394, EC 5.3.1.22). Catalysed by hydroxypyruvate isomerase: AHTJS_13270.
  alpha-Aminopropiononitrile <=> Alanine. alpha-Aminopropiononitrile + 2 H2O <=> Alanine + Ammonia (R03542, EC 3.5.5.1). Catalysed by nitrilase: AHTJS_05880.
  gamma-Amino-gamma-cyanobutanoate <=> Glutamate. gamma-Amino-gamma-cyanobutanoate + 2 H2O <=> Glutamate + Ammonia (R01887, EC 3.5.5.1). Catalysed by nitrilase: AHTJS_05880.
  Acetate <=> Acetyl adenylate. ATP + Acetate <=> Diphosphate + Acetyl adenylate (R00316, EC 6.2.1.1). Catalysed by acetyl-CoA synthetase: AHTJS_00850, AHTJS_16240.
  Acetyl adenylate <=> Acetyl-CoA. Acetyl adenylate + CoA <=> AMP + Acetyl-CoA (R00236, EC 6.2.1.1). Catalysed by acetyl-CoA synthetase: AHTJS_00850, AHTJS_16240.
  Acetaldehyde <=> Acetate. Acetaldehyde + NADP+ + H2O <=> Acetate + NADPH + H+ (R00711, EC 1.2.1.-). Catalysed by aldehyde dehydrogenase: AHTJS_11735.
  (R)-Lactate <=> Methylglyoxal. (R)-Lactate <=> Methylglyoxal + H2O (R09796, EC 4.2.1.130). Catalysed by D-lactate dehydratase / protein deglycase: AHTJS_08160.
  Pyruvate <=> Acetyl-CoA. Pyruvate + CoA + NAD+ <=> Acetyl-CoA + CO2 + NADH + H+ (R00209, EC 1.2.1.104). Catalysed by pyruvate dehydrogenase E1 component: AHTJS_00755; dihydrolipoyl dehydrogenase: AHTJS_04040; pyruvate dehydrogenase E2 component (dihydrolipoyllysine-residue acetyltransferase): AHTJS_00760.
  Pyruvate <=> L-Cysteine. L-Cysteine + H2O <=> Hydrogen sulfide + Pyruvate + Ammonia (R00782, EC 4.4.1.13). Catalysed by cysteine-S-conjugate beta-lyase: AHTJS_02045.
